Galactose metabolism in Bifidobacterium longum subsp. infantis
Subsystem of Bifidobacterium longum infantis ATCC 15697 (SysBioengLab/iLR578), a genome-scale metabolic model of Bifidobacterium longum subsp. infantis. It holds 7 reactions and 11 genes.

reaction | equation | compartment | EC | gene rule | PMID
LACZ: b-galactosidase | H2O + Lactose => D-Galactose + D-glucose | cytosol | 3.2.1.23 | Blon_2016 or Blon_2123 or Blon_2334 or Blon_2416 or Blon_0268 | -
GALK: Galactokinase | ATP + D-Galactose => ADP + (2R,3R,4S,5R,6R)-3,4,5-trihydroxy-6-(hydroxymethyl)oxan-2-yl phosphate + H+ | cytosol | 2.7.1.6 | Blon_2062 | -
GALT: Galactose-1-Phosphate Uridylyltransferase | (2R,3R,4S,5R,6R)-3,4,5-trihydroxy-6-(hydroxymethyl)oxan-2-yl phosphate + H+ + UTP <=> Diphosphate + UDP-D-galactose(2-) | cytosol | 2.7.7.10, 2.7.7.64 | Blon_2063 | -
UDPG4E: UDPglucose 4-Epimerase | UDPglucose <=> UDP-D-galactose(2-) | cytosol | 5.1.3.2 | Blon_2171 or Blon_0538 or Blon_0626 | -
UGLT: UDPglucose-Hexose-1-Phosphate Uridylyltransferase | (2R,3R,4S,5R,6R)-3,4,5-trihydroxy-6-(hydroxymethyl)oxan-2-yl phosphate + UDPglucose <=> D-Glucose 1-phosphate + UDP-D-galactose(2-) | cytosol | 2.7.7.12 | - | -
GALU: UTP-Glucose-1-Phosphate Uridylyltransferase | D-Glucose 1-phosphate + H+ + UTP <=> Diphosphate + UDPglucose | cytosol | 2.7.7.9 | Blon_1169 | -
TGBPA: Tagatose-bisphosphate aldolase | D-Tagatose 1,6-biphosphate <=> Dihydroxyacetone phosphate + Glyceraldehyde 3-phosphate | cytosol | 4.1.2.40 | - | -

Genes: Blon_2062, Blon_2063, Blon_1169, Blon_2016, Blon_2123, Blon_2334, Blon_2416, Blon_0268, Blon_2171, Blon_0538, Blon_0626